Cyanoamino acid metabolism in Streptococcus suis SC070731
Subsystem of Path2Models BMID000000142208, a genome-scale metabolic model of Streptococcus suis SC070731. It holds 8 reactions and 5 genes.
The model assigns no subsystems; reactions are grouped by the KEGG pathway of their KEGG reaction, so a group may be only a fragment of its pathway. Arrows are two-way because the pipeline did not curate directions.

1. 5,10-Methylenetetrahydrofolate:glycine hydroxymethyltransferase (MNXR2619_i), EC 2.1.2.1
   (6R)-5,10-methylenetetrahydrofolate + H2O + glycine ⇌ L-serine + (6S)-5,6,7,8-tetrahydrofolate  (intracellular)
   Genes: NJAUSS_0888

2. RXN-5341.c (MNXR22682_i), EC 3.2.1.21
   H2O + linamarin ⇌ beta-D-glucose + 2-hydroxy-2-methylpropanenitrile  (intracellular)
   Genes: NJAUSS_1968 or NJAUSS_1970

3. RXN-9674.c (MNXR23958_i), EC 3.2.1.21
   beta-D-glucose + (2R)-2-hydroxy-2-methylbutanenitrile ⇌ lotaustralin + H2O  (intracellular)
   Genes: NJAUSS_1968 or NJAUSS_1970

4. RXN-9588.c (MNXR12066_i), EC 3.2.1.-, 3.2.1.21
   H2O + dhurrin ⇌ beta-D-glucose + (S)-4-hydroxymandelonitrile  (intracellular)
   Genes: NJAUSS_1968 or NJAUSS_1970

5. amygdalin beta-glucosidase (MNXR8496_i), EC 3.2.1.117, 3.2.1.21
   H2O + (R)-amygdalin ⇌ (R)-prunasin + D-glucopyranose  (intracellular)
   Genes: NJAUSS_1968 or NJAUSS_1970

6. (R)-Prunasin beta-D-glucohydrolase (MNXR8497_i), EC 3.2.1.118, 3.2.1.21
   H2O + (R)-prunasin ⇌ mandelonitrile + D-glucopyranose  (intracellular)
   Genes: NJAUSS_1968 or NJAUSS_1970

7. L-aspartate:ammonia ligase (AMP-forming) (MNXR844_i), EC 6.3.1.1, 6.3.5.4
   H(+) + diphosphate(3-) + AMP + L-asparagine zwitterion ⇌ NH4(+) + ATP + L-aspartate(1-)  (intracellular)
   Genes: NJAUSS_0442 or NJAUSS_0328

8. L-Asparagine amidohydrolase (MNXR842_i), EC 3.5.1.1, 3.5.1.38, 3.5.5.4
   NH4(+) + L-aspartate(1-) ⇌ L-asparagine zwitterion + H2O  (intracellular)
   Genes: NJAUSS_0328 or NJAUSS_0442